AGORA2 Escherichia coli 95 0083: Vitamin A metabolism
Organism: Escherichia coli 95 0083
4 reactions and 10 genes.

reaction | equation | compartment | EC | gene rule | PMID
Retinol Dehydrogenase (All-Trans) | NAD+ + All-trans-Retinol ⇌ H+ + NADH + All-trans-Retinal | cytosol | 1.1.1.1, 1.1.1.105 | EC950083_RS00690 or EC950083_RS10670 or EC950083_RS16105 or EC950083_RS14975 or EC950083_RS04555 or EC950083_RS21630 | -
Retinol Isomerase (11-Cis) | All-trans-Retinol ⇌ 11-cis-retinol | cytosol | 5.2.1.7 | WP_001216325.1 | -
Long-Chain-Alcohol O-Fatty-Acyltransferase | Palmitoyl-CoA (n-C16:0CoA) + 11-cis-retinol ⇌ 11-Cis-Retinyl-Palmitate + CoA | cytosol | 2.3.1.75, 2.3.1.76, 2.3.1.135 | WP_000086716.1 or EC950083_RS10775 or WP_000582946.1 | -
Acyl-CoA:retinol O-acyltransferase | Acyl coenzyme A + All-trans-Retinol ⇌ Retinyl Ester + CoA + H+ | cytosol | - | EC950083_RS10775 or WP_000086716.1 or WP_000582946.1 | -

Genes: WP_000086716.1, EC950083_RS10775, WP_000582946.1, EC950083_RS00690, EC950083_RS10670, EC950083_RS16105, EC950083_RS14975, EC950083_RS04555, EC950083_RS21630, WP_001216325.1